One subsystem of 1391726.3 (emmamglass/Bacterial_Pathogens_GENRE_Database), a genome-scale metabolic model of Helicobacter pylori 26695-1: 4 reactions and 4 genes.
The model file names no subsystems; reactions are grouped by the subsystem or pathway that their identifiers have in BiGG, VMH, KEGG or MetaCyc, so a group may be only a fragment of its pathway.
Gene identifiers with a prefix, such as dau:Daud_2046, appear to be sequence matches in KEGG and can belong to other species.

1. 5'-deoxy-5-fluorocytidine aminohydrolase, EC 3.5.4.5
   5'-Deoxy-5-fluorocytidine + H2O + H+ ⇌ Doxifluridine + NH3  (cytosol)
   Genes: dau:Daud_2046

2. 6-thioinosine 5'-monophosphate:NAD+ oxidoreductase, EC 1.1.1.205
   6-Thioinosine 5'-monophosphate + H2O + NAD ⇌ 6-Thioxanthine 5'-monophosphate + NADH + H+  (cytosol)
   Genes: hpy:HP0829

3. 6-Thioxanthine 5'-Monophosphate:L-Glutamine Amido-Ligase (Amp-Forming), EC 6.3.5.2
   6-Thioxanthine 5'-monophosphate + H2O + ATP + L-Glutamine ⇌ 6-Thioguanosine monophosphate + PPi + AMP + L-Glutamate + 3 H+  (cytosol)
   Genes: hpy:HP0409

4. alpha-fluoro-beta-ureidopropionic acid amidohydrolase, EC 3.5.1.6
   2-Fluoro-3-ureidopropionic acid + H2O + 2 H+ → alpha-Fluoro-beta-alanine + CO2 + NH3  (cytosol)
   Genes: sulc:CVO_06135

Subsystem: Drug metabolism - other enzymes